One subsystem of EMBL GEMs Bradyrhizobium elkanii WSM2783, a genome-scale metabolic model of Bradyrhizobium elkanii WSM2783: 5 reactions and 13 genes.
The model file names no subsystems; reactions are grouped by the subsystem or pathway that their identifiers have in BiGG, VMH, KEGG or MetaCyc, so a group may be only a fragment of its pathway.

- ATP + L-Glutamate + Ammonium → ADP + L-Glutamine + H+ + Phosphate in the cytosol. Glutamine synthetase (EC 6.3.1.2), encoded by WP_028162741.1 or WP_028162827.1 or WP_028163435.1 or WP_028165333.1 or WP_028165854.1.
- L-Glutamine + H2O → L-Glutamate + Ammonium in the cytosol. Glutaminase (EC 6.3.5.5), encoded by WP_028164615.1 or WP_028165240.1.
- L-Glutamate + H2O + NAD+ → 2-Oxoglutarate + H+ + NADH + Ammonium in the cytosol. Glutamate dehydrogenase  NAD (EC 1.4.1.4), encoded by WP_028161686.1 or WP_028165020.1.
- L-Glutamate + H2O + NADP+ ⇌ 2-Oxoglutarate + H+ + NADPH + Ammonium in the cytosol. Glutamate dehydrogenase (NADP) (EC 1.4.1.4), encoded by WP_028165020.1.
- 2-Oxoglutarate + L-Glutamine + H+ + NADPH → 2 L-Glutamate + NADP+ in the cytosol. Glutamate synthase (NADPH) (EC 1.4.1.13), encoded by (WP_028162976.1 and WP_028162977.1) or (WP_028165332.1 and WP_028166058.1).

Subsystem: Glutamate metabolism